L-lysine biosynthesis VI in Streptococcus gordonii str. Challis substr. CH1
Subsystem of Generated by homology with MetaCyc database (JunGeng/Microbiota-D3), a genome-scale metabolic model of Streptococcus gordonii str. Challis substr. CH1. It holds 5 reactions and 5 genes.

reaction | equation | compartment | EC | gene rule | PMID
4-hydroxy-tetrahydrodipicolinate synthase | L-aspartate 4-semialdehyde + pyruvate => (2S,4S)-4-hydroxy-2,3,4,5-tetrahydrodipicolinate + H+ + H2O | system | 4.3.3.7 | WP_012000606.1 | 20503968
4-hydroxy-tetrahydrodipicolinate reductase | (2S,4S)-4-hydroxy-2,3,4,5-tetrahydrodipicolinate + NADH-P-OR-NOP + H+ => (S)-2,3,4,5-tetrahydrodipicolinate + NAD(P)+ + H2O | system | 1.17.1.8 | WP_012000527.1 | 4378965
diaminopimelate decarboxylase | meso-diaminopimelate + H+ => CO2 + L-lysine | system | 4.1.1.20 | WP_012130734.1 | -
aspartate kinase;aspartokinase | ATP + L-aspartate => ADP + L-aspartyl-4-phosphate | system | 2.7.2.4 | WP_012130754.1 | -
aspartate semialdehyde dehydrogenase;aspartate-beta-semialdehyde dehydrogenase;aspartate-semialdehyde dehydrogenase | L-aspartate 4-semialdehyde + NADP+ + phosphate <=> L-aspartyl-4-phosphate + NADPH + H+ | system | 1.2.1.11 | WP_012000607.1 | -